Glycerolipid metabolism - Arthrobacter sp. PAMC 25486
KEGG pathway arm00561
Organism: Arthrobacter sp. PAMC 25486 (Prokaryotes > Bacteria > Actinomycetota > Arthrobacter)
Derived from the reference map by orthology, which does not show that the pathway is active here.
Class: Metabolism > Lipid metabolism

Reactions
  1-Acyl-sn-glycerol 3-phosphate => Phosphatidate. Phosphatidate + CoA <=> 1-Acyl-sn-glycerol 3-phosphate + Acyl-CoA (R02241, EC 2.3.1.51). Catalysed by 1-acyl-sn-glycerol-3-phosphate acyltransferase: ART_0064, ART_0097, ART_0747, ART_1295.
  sn-Glycerol 3-phosphate => Glycerol. sn-Glycerol 3-phosphate + H2O <=> Glycerol + Orthophosphate (R00841, EC 3.1.3.21). Catalysed by glycerol-1-phosphatase: ART_0007.
  Glycerol => sn-Glycerol 3-phosphate. ATP + Glycerol <=> ADP + sn-Glycerol 3-phosphate (R00847, EC 2.7.1.30). Catalysed by glycerol kinase: ART_0936.
  1,2-Diacyl-sn-glycerol => 1,2-Diacyl-3-alpha-D-glucosyl-sn-glycerol. UDP-glucose + 1,2-Diacyl-sn-glycerol <=> UDP + 1,2-Diacyl-3-alpha-D-glucosyl-sn-glycerol (R10850, EC 2.4.1.337). Catalysed by 1,2-diacylglycerol 3-alpha-glucosyltransferase: ART_3047.
  Glycerone => Glycerone phosphate. Phosphoenolpyruvate + Glycerone <=> Pyruvate + Glycerone phosphate (R01012, EC 2.7.1.121). Catalysed by phosphoenolpyruvate---glycerone phosphotransferase subunit DhaK: ART_2556; phosphoenolpyruvate---glycerone phosphotransferase subunit DhaL: ART_2555; phosphoenolpyruvate---glycerone phosphotransferase subunit DhaM: ART_2554.
  D-Glyceraldehyde <=> D-Glycerate. D-Glyceraldehyde + NAD+ + H2O <=> D-Glycerate + NADH + H+ (R01752, EC 1.2.1.3). Catalysed by aldehyde dehydrogenase (NAD+): ART_1021, ART_3676.
  D-Glycerate => 2-Phospho-D-glycerate. D-Glycerate + ATP <=> 2-Phospho-D-glycerate + ADP (R08572, EC 2.7.1.165). Catalysed by glycerate 2-kinase: ART_2612.
  Glycerol <=> D-Glyceraldehyde. Glycerol + NADP+ <=> D-Glyceraldehyde + NADPH + H+ (R01041, EC 1.1.1.2). Catalysed by alcohol dehydrogenase (NADP+): ART_1092, ART_1504.

Compounds on the reference map, across all species
UDP-glucose; Acyl-CoA; sn-Glycerol 3-phosphate; D-Glucose 1-phosphate; Glycerone phosphate; Glycerol; Fatty acid; Acyl-[acyl-carrier protein]; Glycerone; 3-Phospho-D-glycerate; D-Glycerate; Phosphatidate; Triacylglycerol; D-Glyceraldehyde; 2-Phospho-D-glycerate; 1,2-Diacyl-sn-glycerol; 1-Acyl-sn-glycerol 3-phosphate; 3-Hydroxypropanal; 1-Acylglycerol; Acyl phosphate; Propane-1,3-diol; 1,2-Diacyl-3-beta-D-galactosyl-sn-glycerol; 3-D-Glucosyl-1,2-diacylglycerol; 2-Acyl-3-O-(beta-D-galactosyl)-sn-glycerol; 1,2-Diacyl-3-[3-(alpha-D-N-acetylneuraminyl)-beta-D-galactosyl]-sn-glycerol; 3-beta-D-Galactosyl-sn-glycerol; Digalactosyl-diacylglycerol; Acyl1-monogalactosyl-diacylglycerol; Diglucosyldiacylglycerol; Glycerophosphoglycoglycerolipid; Lipoteichoic acid; 1,2-Diacyl-3-alpha-D-glucosyl-sn-glycerol; alpha-Kojibiosyldiacylglycerol; UDP-6-sulfoquinovose; Sulfoquinovosyldiacylglycerol; Glycerophosphoglycoglycerolipid; Lipoteichoic acid; 1,2-Diacyl-3-O-[beta-D-galactosyl-(1->6)-beta-D-galactosyl]-sn-glycerol

Related pathways
  Glycolysis / Gluconeogenesis; Fatty acid degradation; Glycerophospholipid metabolism
